One subsystem of Actinoplanes_sp_OR16_lcp (mifne/co-cultivation-metabolic-atlas), a genome-scale metabolic model of Actinoplanes sp. OR16: 16 reactions and 22 genes.
The model file names no subsystems; reactions are grouped by the subsystem or pathway that their identifiers have in BiGG, VMH, KEGG or MetaCyc, so a group may be only a fragment of its pathway.

1. Oxoglutarate dehydrogenase (dihydrolipoamide S-succinyltransferase), EC 2.3.1.61
   Coenzyme A + S Succinyldihydrolipoamide => Dihydrolipoamide + Succinyl-CoA  (cytosol)
   Genes: ACTI_34900

2. Succinyl-CoA synthetase (ADP-forming), EC 6.2.1.5
   ATP + Coenzyme A + Succinate <=> ADP + Phosphate + Succinyl-CoA  (cytosol)
   Genes: ACTI_27960 and ACTI_27970

3. Fumarate reductase
   Fumarate + Menaquinol 8 => Menaquinone 8 + Succinate  (cytosol)
   Genes: ACTI_13810 or ACTI_13820

4. Fumarate reductase, EC 1.3.99.1
   2-Demethylmenaquinol 8 + Fumarate => 2-Demethylmenaquinone 8 + Succinate  (cytosol)
   Genes: ACTI_13810 or ACTI_13820

5. Fumarase, EC 4.2.1.2
   Fumarate + H2O <=> L-Malate  (cytosol)
   Genes: ACTI_17460 or ACTI_17490

6. Malate dehydrogenase, EC 1.1.1.299, 1.1.1.37
   L-Malate + Nicotinamide adenine dinucleotide <=> H+ + Nicotinamide adenine dinucleotide - reduced + Oxaloacetate  (cytosol)
   Genes: ACTI_53300

7. Citrate synthase, EC 2.3.3.1, 2.3.3.16, 2.3.3.3
   Acetyl-CoA + H2O + Oxaloacetate => Citrate + Coenzyme A + H+  (cytosol)
   Genes: ACTI_24650 or ACTI_56920 or ACTI_69230 or ACTI_79680

8. ATP-Citrate lyase, EC 2.3.3.8, 4.1.3.6
   ATP + Citrate + Coenzyme A => Acetyl-CoA + ADP + Oxaloacetate + Phosphate  (cytosol)
   Genes: ACTI_69230

9. Aconitate hydratase, EC 4.2.1.3
   Citrate <=> Isocitrate  (cytosol)
   Genes: ACTI_38100

10. Isocitrate dehydrogenase (NADP), EC 1.1.1.42
   Isocitrate + Nicotinamide adenine dinucleotide phosphate <=> 2-Oxoglutarate + CO2 + Nicotinamide adenine dinucleotide phosphate - reduced  (cytosol)
   Genes: ACTI_28030

11. 2-Oxogluterate dehydrogenase, EC 1.2.1.52, 1.2.4.2, 1.8.1.4, 2.3.1.61
   2-Oxoglutarate + Coenzyme A + Nicotinamide adenine dinucleotide => CO2 + Nicotinamide adenine dinucleotide - reduced + Succinyl-CoA  (cytosol)
   Genes: ACTI_34910 or ACTI_43150

12. MNXR84838
   2-Oxoglutarate + Coenzyme A + 2 Oxidized ferredoxin => CO2 + 2 Reduced ferredoxin + H+ + Succinyl-CoA  (cytosol)
   Genes: ACTI_12900 or (ACTI_15810 and ACTI_15820)

13. 2 oxoglutarate decarboxylase, EC 4.1.1.71
   2-Oxoglutarate + H+ => CO2 + Succinic semialdehyde  (cytosol)
   Genes: ACTI_12900 or ACTI_69200

14. Aconitase (half-reaction A, Citrate hydro-lyase), EC 4.2.1.3
   Citrate <=> Cis-Aconitate + H2O  (cytosol)

15. Citrate lyase, EC 4.1.3.6
   Citrate => Acetate + Oxaloacetate  (cytosol)
   Genes: ACTI_81570

16. Succinate dehydrogenase, EC 1.3.5.1
   Flavin adenine dinucleotide reduced + Fumarate => Flavin adenine dinucleotide oxidized + Succinate  (cytosol)
   Genes: ACTI_13800 and ACTI_13810 and ACTI_13820

Genes: ACTI_69230, ACTI_38100, ACTI_34910, ACTI_43150, ACTI_34900, ACTI_81570, ACTI_24650, ACTI_56920, ACTI_79680, ACTI_13810, ACTI_13820, ACTI_17460, ACTI_17490, ACTI_28030, ACTI_12900, ACTI_15810, ACTI_15820, ACTI_53300, ACTI_69200, ACTI_13800, ACTI_27960, ACTI_27970

Subsystem: Citric Acid Cycle